Glycine and Serine Metabolism in an organism or community that the file does not name
Subsystem of iCTH775 (maranasgroup/iCTH669), a genome-scale metabolic model of an organism or community that the file does not name. It holds 4 reactions and 5 genes.
The model file names no subsystems; reactions are grouped by the subsystem or pathway that their identifiers have in BiGG, VMH, KEGG or MetaCyc, so a group may be only a fragment of its pathway.

1. Glycine C-acetyltransferase (GLYAT), EC 2.3.1.29
   Acetyl CoA c + Glycine_c <=> L 2 Amino acetoacetate c + CoA_c  (cytosol)
   Genes: CLO1313_RS11210_CDS_1 [CLO1313_RS11210]

2. Glycine hydroxymethyltransferase, reversible (GHMT2r), EC 2.1.2.1
   Glycine_c + H2O_c + 5 10 Methylenetetrahydrofolate c <=> L Serine c + Tetrahydrofolate_c  (cytosol)
   Genes: CLO1313_RS05865_CDS_1 [CLO1313_RS05865]

3. Glycerate kinase (GLYCK2), EC 2.7.1.31, 2.7.1.-
   ATP_c + Glycerate_c => 2 Phospho D glycerate c + ADP_c + H plus c  (cytosol)
   Genes: CLO1313_RS11965_CDS_1 [CLO1313_RS11965]

4. Homoserine dehydrogenase  NADH   irreversible (HSDxi), EC 1.1.1.3
   L Aspartate4 semialdehyde c + H plus c + NADH_c => L Homoserine c + NAD_c  (cytosol)
   Genes: CLO1313_RS09815_CDS_1 [CLO1313_RS09815] or CLO1313_RS04475_CDS_1 [CLO1313_RS04475]